One subsystem of 376_genome (pavan-kumar-s/community_modelling), a genome-scale metabolic model of an organism or community that the file does not name: 6 reactions and 3 genes.

1. D-glucose-6-phosphate:NADP+ 1-oxidoreductase, EC 1.1.1.49
   NADP + D-glucose-6-phosphate <=> H+ + NADPH + 6-phospho-D-glucono-1-5-lactone  (cytosol)
   Genes: NODE_4_400112_398682

2. 6-Phospho-D-glucono-1,5-lactone lactonohydrolase, EC 3.1.1.31
   H2O + 6-phospho-D-glucono-1-5-lactone => H+ + 6-Phospho-D-gluconate  (cytosol)
   Genes: NODE_2_704681_705709

3. 6-Phospho-D-gluconate:NADP+ 2-oxidoreductase (decarboxylating), EC 1.1.1.44
   NADP + 6-Phospho-D-gluconate => CO2 + NADPH + D-Ribulose5-phosphate  (cytosol)
   Genes: NODE_4_401610_400192

4. rxn11040, EC 1.1.1.44
   NAD + 6-Phospho-D-gluconate => CO2 + NADH + D-Ribulose5-phosphate  (cytosol)
   Genes: NODE_4_401610_400192

5. beta-D-Glucose-6-phosphate:NADP+ 1-oxoreductase, EC 1.1.1.49
   NADP + beta-D-Glucose 6-phosphate <=> H+ + NADPH + 6-phospho-D-glucono-1-5-lactone  (cytosol)
   Genes: NODE_4_400112_398682

6. D-glucose-6-phosphate:NADP+ 1-oxidoreductase, EC 1.1.1.49
   NADP + 6-O-phosphonato-alpha-D-glucopyranose <=> H+ + NADPH + 6-phospho-D-glucono-1-5-lactone  (cytosol)
   Genes: NODE_4_400112_398682

Genes: NODE_4_400112_398682, NODE_4_401610_400192, NODE_2_704681_705709

Subsystem: pentose phosphate pathway (oxidative branch) I